iCB925 (desmondlun/MOST): Fructose and mannose metabolism
Organism: an organism or community that the file does not name
12 reactions and 16 genes.

1. D Fructose 1 phosphate D glyceraldehyde 3 phosphate lyase (FBA2), EC 4.1.2.13
   f1p ⇌ dhap + glyald  (cytoplasm)
   Genes: Cbei_3039 or Cbei_4551 or Cbei_1903

2. L-fuculose 1-phosphate aldolase (FCLPA), EC 4.1.2.17
   fc1p ⇌ dhap + lald-L  (cytoplasm)
   Genes: Cbei_3277

3. Rhamnulose-1-phosphate aldolase (RMPA), EC 4.1.2.19
   rml1p ⇌ dhap + lald-L  (cytoplasm)
   Genes: Cbei_0454

4. L-fucose isomerase (FCI), EC 5.3.1.25
   fuc-L ⇌ fcl-L  (cytoplasm)
   Genes: Cbei_2389 or Cbei_4681

5. L-fuculokinase (FCLK), EC 2.7.1.51
   atp + fcl-L → adp + fc1p + h  (cytoplasm)
   Genes: Cbei_2384

6. Fructose-1-phosphate kinase (FRUK), EC 2.7.1.56
   atp + f1p → adp + fdp + h  (cytoplasm)
   Genes: Cbei_1843

7. Mannitol-1-phosphate 5-dehydrogenase (M1PD), EC 1.1.1.17
   mnl1p + nad ⇌ f6p + h + nadh  (cytoplasm)
   Genes: Cbei_0245 or Cbei_0531

8. Sorbitol-6-phosphate dehydrogenase (SBTPD), EC 1.1.1.140
   nad + sbt6p ⇌ f6p + h + nadh  (cytoplasm)
   Genes: Cbei_0340

9. L-rhamnose isomerase (RMI), EC 5.3.1.14
   rmn ⇌ rml  (cytoplasm)
   Genes: Cbei_0446

10. Rhamnulokinase (RMK), EC 2.7.1.5
   atp + rml → adp + h + rml1p  (cytoplasm)
   Genes: Cbei_0445

11. D sorbitol dehydrogenase  D fructose producing (SBTD_D2), EC 1.1.1.14, 1.1.1.15
   nad + sbt-D → fru + h + nadh  (cytoplasm)
   Genes: Cbei_0223

12. Xylose isomerase (XYLI2), EC 5.3.1.5
   glc-D ⇌ fru  (cytoplasm)
   Genes: Cbei_2383